A KEGG organism pathway
Organism: Lemur catta (Ring-tailed lemur) (Eukaryotes > Animals > Mammals > Primates) (part 9 of 15)
Projected from a reference pathway through KEGG orthologs, so not all of it need apply to this organism.

Further reactions:
  Gentisate aldehyde <=> 2,5-Dihydroxybenzoate. 2,5-Dihydroxybenzoate + Hydrogen peroxide <=> Gentisate aldehyde + Oxygen + H2O (R02657, EC 1.2.3.1). Catalysed by aldehyde oxidase: 123643320, 123643621, 123643919.
  L-Phenylalanine <=> Phenethylamine. L-Phenylalanine <=> Phenethylamine + CO2 (R00699, EC 4.1.1.28). Catalysed by aromatic-L-amino-acid/L-tryptophan decarboxylase: DDC.
  L-Phenylalanine <=> L-Tyrosine. Tetrahydrobiopterin + L-Phenylalanine + Oxygen <=> Dihydrobiopterin + L-Tyrosine + H2O (R01795, EC 1.14.16.1). Catalysed by phenylalanine-4-hydroxylase: PAH (123639372).
  L-Tyrosine + 3,4-Dihydroxy-L-phenylalanine <=> Dopaquinone. 3,4-Dihydroxy-L-phenylalanine + L-Tyrosine + Oxygen <=> Dopaquinone + 3,4-Dihydroxy-L-phenylalanine + H2O (R02078, EC 1.14.18.1). Catalysed by tyrosinase: TYR.
  3-(4-Hydroxyphenyl)pyruvate <=> 2-Hydroxy-3-(4-hydroxyphenyl)propenoate (R03342, EC 5.3.2.1). Catalysed by phenylpyruvate tautomerase: MIF.
  4-Hydroxyphenylacetaldehyde <=> 4-Hydroxyphenylacetate. 4-Hydroxyphenylacetaldehyde + NAD+ + H2O <=> 4-Hydroxyphenylacetate + NADH + H+ (R02695, EC 1.2.1.5). Catalysed by aldehyde dehydrogenase (NAD(P)+): ALDH3B1, 123642827, ALDH3A1.
  4-Hydroxyphenylacetaldehyde <=> 4-Hydroxyphenylacetate. 4-Hydroxyphenylacetaldehyde + NADP+ + H2O <=> 4-Hydroxyphenylacetate + NADPH + H+ (R02697, EC 1.2.1.5). Catalysed by aldehyde dehydrogenase (NAD(P)+): ALDH3B1, 123642827, ALDH3A1.
  Mandelonitrile <=> Prunasin. Prunasin + H2O <=> Mandelonitrile + D-Glucose (R02558, EC 3.2.1.21). Catalysed by beta-glucosidase: 123636509.
  Prunasin <=> Amygdalin. Prunasin + D-Glucose <=> Amygdalin + H2O (R02985, EC 3.2.1.21). Catalysed by beta-glucosidase: 123636509.
  Quercetin <=> Isoquercitrin. Isoquercitrin + H2O <=> Quercetin + beta-D-Glucose (R13065, EC 3.2.1.21). Catalysed by beta-glucosidase: 123636509.
  4-Coumaryl alcohol <=> p-Hydroxyphenyl lignin (R04007, EC 1.11.1.7). Catalysed by peroxiredoxin 6: PRDX6 (123635298).
  Coniferyl alcohol <=> Guaiacyl lignin (R02596, EC 1.11.1.7). Catalysed by peroxiredoxin 6: PRDX6.
  Sinapyl alcohol <=> Syringyl lignin (R03919, EC 1.11.1.7). Catalysed by peroxiredoxin 6: PRDX6.
  cis-Aconitate <=> Itaconate. cis-Aconitate <=> Itaconate + CO2 (R02243, EC 4.1.1.6). Catalysed by aconitate decarboxylase: ACOD1 (123648936).
  Citrate <=> beta-Citryl-L-glutamate. ATP + Citrate + L-Glutamate <=> ADP + Orthophosphate + beta-Citryl-L-glutamate (R10677, EC 6.3.1.17). Catalysed by beta-citrylglutamate/N-acetylaspartylglutamate synthase: RIMKLB (123640042).
  3-Phospho-D-glyceroyl phosphate <=> 2,3-Bisphospho-D-glycerate (R01662, EC 5.4.2.4). Catalysed by bisphosphoglycerate/phosphoglycerate mutase: BPGM.
  2,3-Bisphospho-D-glycerate <=> 3-Phospho-D-glycerate. 2,3-Bisphospho-D-glycerate + Protein histidine <=> 3-Phospho-D-glycerate + Protein N(tau)-phospho-L-histidine (R01516, EC 5.4.2.11). Catalysed by bisphosphoglycerate/phosphoglycerate mutase: BPGM.
  2,3-Bisphospho-D-glycerate <=> 2-Phospho-D-glycerate. 2,3-Bisphospho-D-glycerate + H2O <=> 2-Phospho-D-glycerate + Orthophosphate (R09532, EC 3.1.3.80). Catalysed by multiple inositol-polyphosphate phosphatase / 2,3-bisphosphoglycerate 3-phosphatase: MINPP1 (123649767).
  D-Ribulose 5-phosphate <=> D-Ribulose. ATP + D-Ribulose <=> ADP + D-Ribulose 5-phosphate (R01526, EC 2.7.1.47). Catalysed by D-ribulokinase: FGGY (123635590).
  GTP <=> GMP. GTP + H2O <=> GMP + Diphosphate (R00426, EC 3.6.1.9). Catalysed by ectonucleotide pyrophosphatase/phosphodiesterase family member 1/3: ENPP3, ENPP1.
  GMP <=> GDP. GDP + H2O <=> GMP + Orthophosphate (R00328, EC 3.6.1.5, 3.6.1.6). Catalysed by apyrase: ENTPD3, ENTPD8, ENTPD1; ectonucleoside triphosphate diphosphohydrolase 5/6: ENTPD6 (123622453), ENTPD5 (123646876); soluble calcium-activated nucleotidase 1: CANT1 (123621214); ectonucleoside triphosphate diphosphohydrolase 4: ENTPD4 (123626496).
  GDP <=> GTP. GTP + H2O <=> GDP + Orthophosphate (R00335, EC 3.6.1.5). Catalysed by apyrase: ENTPD3, ENTPD8, ENTPD1.
  Guanosine 3'-diphosphate 5'-triphosphate <=> Guanosine 3',5'-bis(diphosphate). Guanosine 3'-diphosphate 5'-triphosphate + H2O <=> Guanosine 3',5'-bis(diphosphate) + Orthophosphate (R03409, EC 3.6.1.11). Catalysed by exopolyphosphatase: PRUNE1 (123633950).
  Guanosine 3',5'-bis(diphosphate) <=> GDP. Guanosine 3',5'-bis(diphosphate) + H2O <=> GDP + Diphosphate (R00336, EC 3.1.7.2). Catalysed by guanosine-3',5'-bis(diphosphate) 3'-pyrophosphohydrolase: HDDC3 (123645113).
  GDP <=> GTP. GTP + Pyruvate <=> GDP + Phosphoenolpyruvate (R00430, EC 2.7.1.40). Catalysed by pyruvate kinase: PKM; pyruvate kinase isozymes R/L: PKLR.
  GTP <=> 3',5'-Cyclic GMP. GTP <=> 3',5'-Cyclic GMP + Diphosphate (R00434, EC 4.6.1.1, 4.6.1.2). Catalysed by adenylate cyclase 1: ADCY1 (123647256); adenylate cyclase 2: ADCY2 (123648063); adenylate cyclase 3: ADCY3 (123636670); adenylate cyclase 4: ADCY4 (123650680); adenylate cyclase 5: ADCY5 (123630472); adenylate cyclase 6: ADCY6 (123640442); adenylate cyclase 7: ADCY7 (123625466); adenylate cyclase 8: ADCY8 (123644339); adenylate cyclase 9: ADCY9 (123632319); adenylate cyclase 10: 123632900, ADCY10 (123634947); guanylate cyclase soluble subunit alpha: GUCY1A1 (123638509), GUCY1A2 (123641753); guanylate cyclase soluble subunit beta: GUCY1B1 (123638510), 123649083; heat-stable enterotoxin receptor: GUCY2C (123640695); guanylate cyclase 2D/E: 123642009, GUCY2D (123650915); guanylate cyclase 2F: GUCY2F (123628704); atrial natriuretic peptide receptor 1: NPR1 (123633999); atrial natriuretic peptide receptor 2: NPR2 (123646150); guanylate cyclase 2G: 123649869.
  3',5'-Cyclic GMP <=> GMP. 3',5'-Cyclic GMP + H2O <=> GMP (R01234, EC 3.1.4.17, 3.1.4.35). Catalysed by rod cGMP-specific 3',5'-cyclic phosphodiesterase subunit alpha: PDE6A (123638079); cGMP-inhibited 3',5'-cyclic phosphodiesterase B: PDE3B (123642476); dual 3',5'-cyclic-AMP and -GMP phosphodiesterase 11: PDE11A (123643691); calcium/calmodulin-dependent 3',5'-cyclic nucleotide phosphodiesterase: PDE1B (123639689), PDE1A (123643211), PDE1C (123647146); rod cGMP-specific 3',5'-cyclic phosphodiesterase subunit beta: PDE6B (123622742), 123626713, 123626721, 123629976, 123637493; cone cGMP-specific 3',5'-cyclic phosphodiesterase subunit alpha': PDE6C (123649636); retinal rod rhodopsin-sensitive cGMP 3',5'-cyclic phosphodiesterase subunit delta: PDE6D (123643848); retinal rod rhodopsin-sensitive cGMP 3',5'-cyclic phosphodiesterase subunit gamma: PDE6G (123650692); retinal cone rhodopsin-sensitive cGMP 3',5'-cyclic phosphodiesterase subunit gamma: PDE6H (123640693); high affinity cGMP-specific 3',5'-cyclic phosphodiesterase 9: PDE9A (123630773); cGMP-specific 3',5'-cyclic phosphodiesterase: PDE5A (123627666); cGMP-dependent 3',5'-cyclic phosphodiesterase: PDE2A (123641072); cAMP and cAMP-inhibited cGMP 3',5'-cyclic phosphodiesterase 10: PDE10A (123633447); cGMP-inhibited 3',5'-cyclic phosphodiesterase A: PDE3A (123639948).
  Guanine <=> GMP. GMP + Diphosphate <=> Guanine + 5-Phospho-alpha-D-ribose 1-diphosphate (R01229, EC 2.4.2.8). Catalysed by hypoxanthine phosphoribosyltransferase: HPRT1 (123628837).
  Xanthine <=> Xanthosine 5'-phosphate. Xanthosine 5'-phosphate + Diphosphate <=> Xanthine + 5-Phospho-alpha-D-ribose 1-diphosphate (R02142, EC 2.4.2.8). Catalysed by hypoxanthine phosphoribosyltransferase: HPRT1.
  Xanthosine 5'-phosphate <=> Xanthosine. Xanthosine 5'-phosphate + H2O <=> Xanthosine + Orthophosphate (R02719, EC 3.1.3.5). Catalysed by 5'-nucleotidase: NT5M, NT5C1A, NT5C1B, NT5DC4, NT5C2, NT5C; 5'-nucleotidase: NT5E.
  Xanthosine <=> Xanthine. Xanthosine + Orthophosphate <=> Xanthine + alpha-D-Ribose 1-phosphate (R02297, EC 2.4.2.1). Catalysed by purine-nucleoside phosphorylase: PNP.
  1-Methylxanthine <=> 1,7-Dimethylxanthine. 1,7-Dimethylxanthine <=> 1-Methylxanthine (R07943, EC 1.14.14.1). Catalysed by cytochrome P450 family 1 subfamily A2: 123624379.
  1,7-Dimethylxanthine <=> 5-Acetylamino-6-formylamino-3-methyluracil (R07940, EC 2.3.1.5). Catalysed by arylamine N-acetyltransferase: 123626451, 123626489.
  1,7-Dimethylxanthine <=> 1,7-Dimethyluric acid (R07945, EC 1.14.14.1). Catalysed by cytochrome P450 family 1 subfamily A2: 123624379.
  1,7-Dimethylxanthine <=> 1,7-Dimethyluric acid. 1,7-Dimethylxanthine + Oxygen + H2O <=> 1,7-Dimethyluric acid + Hydrogen peroxide (R07977, EC 1.17.3.2). Catalysed by xanthine dehydrogenase/oxidase: XDH.
  dGTP <=> dGMP. dGTP + H2O <=> dGMP + Diphosphate (R01855, EC 3.6.1.-). Catalysed by XTP/dITP diphosphohydrolase: ITPA (123622541).
  Deoxyguanosine <=> dGMP. ATP + Deoxyguanosine <=> ADP + dGMP (R01967, EC 2.7.1.113). Catalysed by deoxycitidine/deoxyadenosine/deoxyguanosine kinase: DCK (123624527); deoxyguanosine kinase: DGUOK (123637062).
  Deoxyguanosine <=> dGMP. dGMP + H2O <=> Deoxyguanosine + Orthophosphate (R01968, EC 3.1.3.5, 3.1.3.89). Catalysed by 5'-nucleotidase: NT5M, NT5C1A, NT5C1B, NT5DC4, NT5C2, NT5C; 5'-deoxynucleotidase: HDDC2 (123633230); 5'-nucleotidase: NT5E.
  Deoxyguanosine <=> Guanine. Deoxyguanosine + Orthophosphate <=> Guanine + 2-Deoxy-D-ribose 1-phosphate (R01969, EC 2.4.2.1). Catalysed by purine-nucleoside phosphorylase: PNP.
  Dihydrofolate <=> Folate. Dihydrofolate + NAD+ <=> Folate + NADH + H+ (R02235, EC 1.5.1.3). Catalysed by dihydrofolate reductase: 123635267, DHFR.
  Folate <=> Tetrahydrofolate. Tetrahydrofolate + 2 NAD+ <=> Folate + 2 NADH + 2 H+ (R00937, EC 1.5.1.3). Catalysed by dihydrofolate reductase: 123635267, DHFR.
  Tetrahydrofolate <=> 10-Formyltetrahydrofolate. 10-Formyltetrahydrofolate + NADP+ + H2O <=> Tetrahydrofolate + CO2 + NADPH + H+ (R00941, EC 1.5.1.6). Catalysed by formyltetrahydrofolate dehydrogenase: ALDH1L1 (123625638), ALDH1L2 (123639352).
  5,10-Methylenetetrahydrofolate <=> 5-Methyltetrahydrofolate. 5-Methyltetrahydrofolate + NADP+ <=> 5,10-Methylenetetrahydrofolate + NADPH + H+ (R01224, EC 1.5.1.53). Catalysed by methylenetetrahydrofolate reductase (NADPH): MTHFR (123634470).
  Tetrahydrofolate <=> Folinic acid. Folinic acid + L-Glutamate <=> Tetrahydrofolate + N-Formyl-L-glutamate (R03189, EC 2.1.2.5). Catalysed by glutamate formiminotransferase / formiminotetrahydrofolate cyclodeaminase: FTCD.
  Folinic acid <=> 5,10-Methenyltetrahydrofolate. ATP + Folinic acid + H+ <=> ADP + Orthophosphate + 5,10-Methenyltetrahydrofolate (R02301, EC 6.3.3.2). Catalysed by 5-formyltetrahydrofolate cyclo-ligase: 123644497.
  5,10-Methenyltetrahydrofolate <=> 5-Formiminotetrahydrofolate. 5-Formiminotetrahydrofolate + H+ <=> 5,10-Methenyltetrahydrofolate + Ammonia (R02302, EC 4.3.1.4). Catalysed by glutamate formiminotransferase / formiminotetrahydrofolate cyclodeaminase: FTCD.
  Tetrahydrofolate <=> 10-Formyltetrahydrofolate. L-Methionyl-tRNA + 10-Formyltetrahydrofolate <=> Tetrahydrofolate + N-Formylmethionyl-tRNA (R03940, EC 2.1.2.9). Catalysed by methionyl-tRNA formyltransferase: MTFMT (123631352).
  Tetrahydrofolate <=> 5,10-Methenyltetrahydrofolate. 5'-Phosphoribosylglycinamide + 5,10-Methenyltetrahydrofolate + H2O <=> 5'-Phosphoribosyl-N-formylglycinamide + Tetrahydrofolate (R04326, EC 2.1.2.2). Catalysed by phosphoribosylamine--glycine ligase / phosphoribosylglycinamide formyltransferase / phosphoribosylformylglycinamidine cyclo-ligase: GART.
  Folate <=> Tetrahydrofolate. Tetrahydrofolate + 2 NADP+ <=> Folate + 2 NADPH + 2 H+ (R00940, EC 1.5.1.3). Catalysed by dihydrofolate reductase: 123635267, DHFR.
  Dihydrofolate <=> Folate. Dihydrofolate + NADP+ <=> Folate + NADPH + H+ (R02236, EC 1.5.1.3). Catalysed by dihydrofolate reductase: 123635267, DHFR.
  L-Methionine <=> 4-Methylthio-2-oxobutanoic acid. L-Methionine + H2O + Oxygen <=> 4-Methylthio-2-oxobutanoic acid + Ammonia + Hydrogen peroxide (R00648, EC 1.4.3.2). Catalysed by L-amino-acid oxidase: IL4I1.
  Methanethiol <=> Hydrogen sulfide. Methanethiol + Oxygen + H2O <=> Hydrogen sulfide + Formaldehyde + Hydrogen peroxide (R01851, EC 1.8.3.4). Catalysed by methanethiol oxidase: SELENBP1 (123633974).
  Thiosulfate <=> Sulfite. Thiosulfate + Cyanide ion <=> Sulfite + Thiocyanate (R01931, EC 2.8.1.1). Catalysed by thiosulfate/3-mercaptopyruvate sulfurtransferase: TST, MPST.
  ADP <=> AMP. ADP + H2O <=> AMP + Orthophosphate (R00122, EC 3.6.1.5). Catalysed by apyrase: ENTPD3, ENTPD8, ENTPD1.
  AMP <=> Adenosine. ATP + Adenosine <=> ADP + AMP (R00185, EC 2.7.1.20). Catalysed by adenosine kinase: ADK (123650279).
  Adenosine <=> Adenine. Adenosine + Orthophosphate <=> Adenine + alpha-D-Ribose 1-phosphate (R01561, EC 2.4.2.1). Catalysed by purine-nucleoside phosphorylase: PNP; purine-nucleoside/S-methyl-5'-thioadenosine phosphorylase / adenosine deaminase: LACC1.
  AMP <=> Adenine. AMP + Diphosphate <=> Adenine + 5-Phospho-alpha-D-ribose 1-diphosphate (R00190, EC 2.4.2.7). Catalysed by adenine phosphoribosyltransferase: APRT (123625384).
  P1,P4-Bis(5'-adenosyl)tetraphosphate <=> ATP. P1,P4-Bis(5'-adenosyl)tetraphosphate + H2O <=> ATP + AMP (R00184, EC 3.6.1.17). Catalysed by bis(5'-nucleosidyl)-tetraphosphatase: NUDT2 (123646201).
  ATP <=> AMP. ATP + H2O <=> AMP + Diphosphate (R00087, EC 3.6.1.9). Catalysed by ectonucleotide pyrophosphatase/phosphodiesterase family member 1/3: ENPP3, ENPP1.
  ATP <=> 3',5'-Cyclic AMP. ATP <=> 3',5'-Cyclic AMP + Diphosphate (R00089, EC 4.6.1.1). Catalysed by adenylate cyclase 1: ADCY1; adenylate cyclase 2: ADCY2; adenylate cyclase 3: ADCY3; adenylate cyclase 4: ADCY4; adenylate cyclase 5: ADCY5; adenylate cyclase 6: ADCY6; adenylate cyclase 7: ADCY7; adenylate cyclase 8: ADCY8; adenylate cyclase 9: ADCY9; adenylate cyclase 10: 123632900, ADCY10.
  3',5'-Cyclic AMP <=> AMP. 3',5'-Cyclic AMP + H2O <=> AMP (R00191, EC 3.1.4.17, 3.1.4.53). Catalysed by cAMP-specific phosphodiesterase 4: PDE4A (123634242), PDE4B (123635551), PDE4C (123639745), PDE4D (123648278); cGMP-inhibited 3',5'-cyclic phosphodiesterase B: PDE3B; dual 3',5'-cyclic-AMP and -GMP phosphodiesterase 11: PDE11A; calcium/calmodulin-dependent 3',5'-cyclic nucleotide phosphodiesterase: PDE1B, PDE1A, PDE1C; cGMP-dependent 3',5'-cyclic phosphodiesterase: PDE2A; high affinity cAMP-specific 3',5'-cyclic phosphodiesterase 7: PDE7B (123633299), PDE7A (123644485); high affinity cAMP-specific and IBMX-insensitive 3',5'-cyclic phosphodiesterase 8: PDE8A (123645085), PDE8B (123648576); cAMP and cAMP-inhibited cGMP 3',5'-cyclic phosphodiesterase 10: PDE10A; cGMP-inhibited 3',5'-cyclic phosphodiesterase A: PDE3A.
  dATP <=> dADP. dATP + Pyruvate <=> dADP + Phosphoenolpyruvate (R01138, EC 2.7.1.40). Catalysed by pyruvate kinase: PKM; pyruvate kinase isozymes R/L: PKLR.
  dADP <=> dAMP. ATP + dAMP <=> ADP + dADP (R01547, EC 2.7.4.3). Catalysed by adenylate kinase: 123635122, AK5, AK4, AK2, 123636091, AK7, AK1, AK8; adenylate kinase: AK6; adenylate/nucleoside-diphosphate kinase: AK9.
  dAMP <=> Deoxyadenosine. dAMP + H2O <=> Deoxyadenosine + Orthophosphate (R02088, EC 3.1.3.5, 3.1.3.89). Catalysed by 5'-nucleotidase: NT5M, NT5C1A, NT5C1B, NT5DC4, NT5C2, NT5C; 5'-deoxynucleotidase: HDDC2; 5'-nucleotidase: NT5E.
  Deoxyadenosine <=> Deoxyinosine. Deoxyadenosine + H2O <=> Deoxyinosine + Ammonia (R02556, EC 3.5.4.4). Catalysed by adenosine deaminase: ADA; adenosine deaminase CECR1: ADA2.
  Deoxyadenosine <=> Adenine. Deoxyadenosine + Orthophosphate <=> Adenine + 2-Deoxy-D-ribose 1-phosphate (R02557, EC 2.4.2.1). Catalysed by purine-nucleoside phosphorylase: PNP.
  dAMP <=> Deoxyadenosine. ATP + Deoxyadenosine <=> ADP + dAMP (R02089, EC 2.7.1.76). Catalysed by deoxycitidine/deoxyadenosine/deoxyguanosine kinase: DCK.
  Sulfite <=> Sulfate. Sulfite + Oxygen + H2O <=> Sulfate + Hydrogen peroxide (R00533, EC 1.8.3.1). Catalysed by sulfite oxidase: SUOX (123639671).
  Hydrogen sulfide <=> S-Sulfanylglutathione. Hydrogen sulfide + Glutathione + Quinone <=> S-Sulfanylglutathione + Hydroquinone (R11929, EC 1.8.5.8). Catalysed by eukaryotic sulfide quinone oxidoreductase: SQOR (123622233).
  S-Sulfanylglutathione <=> Sulfite. S-Sulfanylglutathione + Oxygen + H2O <=> Glutathione + Sulfite (R08678, EC 1.13.11.18). Catalysed by sulfur dioxygenase: ETHE1 (123624025).
  Cob(I)yrinate a,c diamide <=> Adenosyl cobyrinate a,c diamide. Cob(I)yrinate a,c diamide + ATP <=> Adenosyl cobyrinate a,c diamide + Triphosphate (R05220, EC 2.5.1.17). Catalysed by cob(I)alamin adenosyltransferase: MMAB.
  1-(5'-Phosphoribosyl)-5-amino-4-imidazolecarboxamide <=> 5-Amino-4-imidazolecarboxyamide. 1-(5'-Phosphoribosyl)-5-amino-4-imidazolecarboxamide + Diphosphate <=> 5-Amino-4-imidazolecarboxyamide + 5-Phospho-alpha-D-ribose 1-diphosphate (R04378, EC 2.4.2.7). Catalysed by adenine phosphoribosyltransferase: APRT.
  Hypoxanthine <=> Deoxyinosine. Deoxyinosine + Orthophosphate <=> Hypoxanthine + 2-Deoxy-D-ribose 1-phosphate (R02748, EC 2.4.2.1). Catalysed by purine-nucleoside phosphorylase: PNP.
  IMP <=> Hypoxanthine. IMP + Diphosphate <=> Hypoxanthine + 5-Phospho-alpha-D-ribose 1-diphosphate (R01132, EC 2.4.2.8). Catalysed by hypoxanthine phosphoribosyltransferase: HPRT1.
  IMP <=> GMP. IMP + Ammonia + NADP+ <=> GMP + NADPH + H+ (R01134, EC 1.7.1.7). Catalysed by GMP reductase: GMPR (123638303), GMPR2 (123650811).
  Dimethylallyl diphosphate <=> tRNA containing 6-isopentenyladenosine. Dimethylallyl diphosphate + tRNA adenine <=> Diphosphate + tRNA containing 6-isopentenyladenosine (R01122, EC 2.5.1.75). Catalysed by tRNA dimethylallyltransferase: TRIT1 (123635708).
  3-Methyl-2-oxobutanoic acid <=> [Dihydrolipoyllysine-residue (2-methylpropanoyl)transferase] S-(2-methylpropanoyl)dihydrolipoyllysine. 3-Methyl-2-oxobutanoic acid + Enzyme N6-(lipoyl)lysine <=> [Dihydrolipoyllysine-residue (2-methylpropanoyl)transferase] S-(2-methylpropanoyl)dihydrolipoyllysine + CO2 (R01701, EC 1.2.4.4). Catalysed by 2-oxoisovalerate dehydrogenase E1 component subunit alpha: BCKDHA; 2-oxoisovalerate dehydrogenase E1 component subunit beta: BCKDHB.
  2-Oxobutanoate <=> 2-(alpha-Hydroxypropyl)thiamine diphosphate. 2-Oxobutanoate + Thiamin diphosphate <=> 2-(alpha-Hydroxypropyl)thiamine diphosphate + CO2 (R10996, EC 1.2.4.4). Catalysed by 2-oxoisovalerate dehydrogenase E1 component subunit alpha: BCKDHA; 2-oxoisovalerate dehydrogenase E1 component subunit beta: BCKDHB.
  2-(alpha-Hydroxypropyl)thiamine diphosphate <=> Enzyme N6-(S-propyldihydrolipoyl)lysine. 2-(alpha-Hydroxypropyl)thiamine diphosphate + Enzyme N6-(lipoyl)lysine <=> Enzyme N6-(S-propyldihydrolipoyl)lysine + Thiamin diphosphate (R10997, EC 1.2.4.4). Catalysed by 2-oxoisovalerate dehydrogenase E1 component subunit alpha: BCKDHA; 2-oxoisovalerate dehydrogenase E1 component subunit beta: BCKDHB.
  (S)-3-Methyl-2-oxopentanoic acid <=> [Dihydrolipoyllysine-residue (2-methylpropanoyl)transferase] S-(2-methylbutanoyl)dihydrolipoyllysine. (S)-3-Methyl-2-oxopentanoic acid + Enzyme N6-(lipoyl)lysine <=> [Dihydrolipoyllysine-residue (2-methylpropanoyl)transferase] S-(2-methylbutanoyl)dihydrolipoyllysine + CO2 (R04225, EC 1.2.4.4). Catalysed by 2-oxoisovalerate dehydrogenase E1 component subunit alpha: BCKDHA; 2-oxoisovalerate dehydrogenase E1 component subunit beta: BCKDHB.
  (S)-2-Methylbutanoyl-CoA <=> [Dihydrolipoyllysine-residue (2-methylpropanoyl)transferase] S-(2-methylbutanoyl)dihydrolipoyllysine. (S)-2-Methylbutanoyl-CoA + Enzyme N6-(dihydrolipoyl)lysine <=> CoA + [Dihydrolipoyllysine-residue (2-methylpropanoyl)transferase] S-(2-methylbutanoyl)dihydrolipoyllysine (R03174, EC 2.3.1.168). Catalysed by 2-oxoisovalerate dehydrogenase E2 component (dihydrolipoyl transacylase): DBT.
  D-Fructose <=> D-Fructose 6-phosphate. ATP + D-Fructose <=> ADP + D-Fructose 6-phosphate (R00760, EC 2.7.1.1). Catalysed by hexokinase: HK3, HK2, HKDC1, HK1.
  D-Fructose <=> D-Fructose 1-phosphate. ATP + D-Fructose <=> ADP + D-Fructose 1-phosphate (R00866, EC 2.7.1.3). Catalysed by ketohexokinase: KHK (123636711).
  D-Fructose 1-phosphate <=> Glycerone phosphate. D-Fructose 1-phosphate <=> Glycerone phosphate + D-Glyceraldehyde (R02568, EC 4.1.2.13). Catalysed by fructose-bisphosphate aldolase, class I: ALDOC, ALDOA, ALDOB.
  alpha-D-Glucose <=> beta-D-Glucose (R01602, EC 5.1.3.3). Catalysed by aldose 1-epimerase: GALM.
  beta-D-Glucose <=> beta-D-Glucose 6-phosphate. ATP + beta-D-Glucose <=> ADP + beta-D-Glucose 6-phosphate (R01600, EC 2.7.1.1, 2.7.1.2). Catalysed by hexokinase: HK3, HK2, HKDC1, HK1; glucokinase: GCK.
  beta-D-Glucose <=> beta-D-Glucose 6-phosphate. beta-D-Glucose + ADP <=> beta-D-Glucose 6-phosphate + AMP (R09086, EC 2.7.1.147). Catalysed by ADP-dependent glucokinase: ADPGK.
  alpha-D-Glucose <=> Dextrin. Dextrin + H2O <=> D-Glucose + Dextrin (R01791, EC 3.2.1.10, 3.2.1.3). Catalysed by sucrase-isomaltase: SI (123641648); maltase-glucoamylase: MGAM (123646922), MGAM2 (123646923).
  alpha-D-Glucose 6-phosphate <=> alpha-D-Glucose. alpha-D-Glucose 6-phosphate + H2O <=> alpha-D-Glucose + Orthophosphate (R01788, EC 3.1.3.9). Catalysed by glucose-6-phosphatase: G6PC1 (123620984), G6PC3 (123621018), G6PC2 (123643602).
  (Man)1 (Ser/Thr)1 <=> (GlcNAc)1 (Man)1 (Ser/Thr)1. UDP-N-acetyl-D-glucosamine + G13027 <=> UDP + G13026 (R07619, EC 2.4.1.-). Catalysed by beta-1,2-N-acetylglucosaminyltransferase: POMGNT1 (123634185).
  (GlcNAc)1 (Man)1 (Ser/Thr)1 <=> (GlcNAc)2 (Man)1 (Ser/Thr)1. UDP-N-acetyl-D-glucosamine + G13026 <=> UDP + G13028 (R07621, EC 2.4.1.-). Catalysed by mannosyl alpha-1,6-glycoprotein beta-1,6-N-acetyl-glucosaminyltransferase, isozyme B: MGAT5B.
  CTP <=> CMP. CTP + H2O <=> CMP + Diphosphate (R00515, EC 3.6.1.9, 3.6.1.-). Catalysed by ectonucleotide pyrophosphatase/phosphodiesterase family member 1/3: ENPP3, ENPP1; putative bifunctional nucleoside triphosphate pyrophosphatase / methyltransferase: ASMTL (123628070).
  CMP <=> Cytidine. CMP + H2O <=> Cytidine + Orthophosphate (R00511, EC 3.1.3.5, 3.1.3.91). Catalysed by 5'-nucleotidase: NT5M, NT5C1A, NT5C1B, NT5DC4, NT5C2, NT5C; 5'-nucleotidase: NT5E; 7-methylguanosine nucleotidase: NT5C3B (123620938), NT5C3A (123647261).
  Cytidine <=> Uridine. Cytidine + H2O <=> Uridine + Ammonia (R01878, EC 3.5.4.5). Catalysed by cytidine deaminase: CDA (123635891); cytidine deaminase: CDADC1 (123649173).
  Malonate <=> Malonyl-CoA. ATP + Malonate + CoA <=> AMP + Diphosphate + Malonyl-CoA (R12300, EC 6.2.1.76, 6.2.1.-). Catalysed by malonyl-CoA/methylmalonyl-CoA synthetase: ACSF3.
  CMP <=> Cytidine. ATP + Cytidine <=> ADP + CMP (R00513, EC 2.7.1.48). Catalysed by uridine kinase: UCKL1 (123622797), 123628246, UCK2 (123634931), UCK1 (123646578).
  CMP <=> Cytidine. UTP + Cytidine <=> UDP + CMP (R00516). Catalysed by uridine kinase: UCKL1, 123628246, UCK2, UCK1.
  CMP <=> Cytidine. GTP + Cytidine <=> GDP + CMP (R00517, EC 2.7.1.48). Catalysed by uridine kinase: UCKL1, 123628246, UCK2, UCK1.
  CMP <=> Cytidine. dATP + Cytidine <=> dADP + CMP (R01548). Catalysed by uridine kinase: UCKL1, 123628246, UCK2, UCK1.
  CMP <=> Cytidine. dGTP + Cytidine <=> dGDP + CMP (R02091). Catalysed by uridine kinase: UCKL1, 123628246, UCK2, UCK1.
  CMP <=> Cytidine. dCTP + Cytidine <=> dCDP + CMP (R02371). Catalysed by uridine kinase: UCKL1, 123628246, UCK2, UCK1.
  CMP <=> Cytidine. dUTP + Cytidine <=> dUDP + CMP (R02372). Catalysed by uridine kinase: UCKL1, 123628246, UCK2, UCK1.
  CTP <=> CDP. CTP + H2O <=> CDP + Orthophosphate (R00569, EC 3.6.1.5). Catalysed by apyrase: ENTPD3, ENTPD8, ENTPD1.
  CDP <=> CMP. ATP + CMP <=> ADP + CDP (R00512, EC 2.7.4.14). Catalysed by UMP-CMP kinase: CMPK1; UMP-CMP kinase 2, mitochondrial: CMPK2.
  CDP <=> CMP. CDP + H2O <=> CMP + Orthophosphate (R00514, EC 3.6.1.5). Catalysed by apyrase: ENTPD3, ENTPD8, ENTPD1.
  dCTP <=> dCMP. dCTP + H2O <=> dCMP + Diphosphate (R01668, EC 3.6.1.12). Catalysed by dCTP diphosphatase: DCTPP1 (123632737).
  UTP <=> UDP. UTP + H2O <=> UDP + Orthophosphate (R00159, EC 3.6.1.5). Catalysed by apyrase: ENTPD3, ENTPD8, ENTPD1.
  dUDP <=> dUMP. ATP + dUMP <=> ADP + dUDP (R02098, EC 2.7.4.9). Catalysed by dTMP kinase: DTYMK.
  dUMP <=> dCMP. dCMP + H2O <=> dUMP + Ammonia (R01663, EC 3.5.4.12). Catalysed by dCMP deaminase: DCTD (123638664).
  L-Lysine + Biotin <=> Biocytin. Biocytin + H2O <=> Biotin + L-Lysine (R01077, EC 3.5.1.12). Catalysed by biotinidase: BTD (123628581).
  D-Proline <=> 1-Pyrroline-2-carboxylate. D-Proline + Oxygen <=> 1-Pyrroline-2-carboxylate + Hydrogen peroxide (R02894, EC 1.4.3.3). Catalysed by D-amino-acid oxidase: DAO.
  Cadaverine <=> 5-Aminopentanal. Cadaverine + H2O + Oxygen <=> 5-Aminopentanal + Ammonia + Hydrogen peroxide (R06740, EC 1.4.3.21). Catalysed by primary-amine oxidase: AOC2 (123620980), AOC3 (123620982), 123620983.
  (S)-2,3,4,5-Tetrahydropyridine-2-carboxylate <=> L-Pipecolate. L-Pipecolate + Oxygen <=> (S)-2,3,4,5-Tetrahydropyridine-2-carboxylate + Hydrogen peroxide (R02204, EC 1.5.3.7). Catalysed by sarcosine oxidase / L-pipecolate oxidase: PIPOX.
  L-Serine <=> D-Serine (R00589, EC 5.1.1.18). Catalysed by serine racemase: SRR (123620677).
  L-Serine <=> Dehydroalanine. L-Serine <=> Dehydroalanine + H2O (R00590, EC 4.3.1.17). Catalysed by L-serine/L-threonine ammonia-lyase: SDSL, SDS.
  L-Serine <=> L-Cysteine. L-Serine + Hydrogen sulfide <=> L-Cysteine + H2O (R00891, EC 4.2.1.22). Catalysed by cystathionine beta-synthase: CBS.
  L-Serine <=> 5,10-Methylenetetrahydromethanopterin. L-Serine + 5,6,7,8-Tetrahydromethanopterin <=> 5,10-Methylenetetrahydromethanopterin + Glycine + H2O (R09099, EC 2.1.2.1). Catalysed by glycine hydroxymethyltransferase: SHMT1, SHMT2.
  Chitin <=> N-Acetyl-D-glucosamine. Chitin + H2O <=> N-Acetyl-D-glucosamine + Chitin (R01206, EC 3.2.1.14). Catalysed by chitinase: CHIT1 (123626977), 123634589, 123634759.
  N-Acetyl-D-glucosamine <=> N-Acetyl-D-mannosamine (R01207, EC 5.1.3.8). Catalysed by N-acylglucosamine 2-epimerase: RENBP (123628471).
  Chitin <=> Chitobiose. Chitin + H2O <=> Chitobiose + Chitin (R02334, EC 3.2.1.14). Catalysed by chitinase: CHIT1, 123634589, 123634759.
  Chitobiose <=> N-Acetyl-D-glucosamine. Chitobiose + H2O <=> 2 N-Acetyl-D-glucosamine (R00022, EC 3.2.1.52). Catalysed by hexosaminidase: HEXA, HEXB.
  Uroporphyrinogen I <=> Coproporphyrinogen I. Uroporphyrinogen I <=> Coproporphyrinogen I + 4 CO2 (R04972, EC 4.1.1.37). Catalysed by uroporphyrinogen decarboxylase: 123629505, UROD.
  Heme <=> Biliverdin. Heme + 3 [Reduced NADPH---hemoprotein reductase] + 3 Oxygen <=> Biliverdin + CO + Fe2+ + 3 [Oxidized NADPH---hemoprotein reductase] + 3 H2O (R00311, EC 1.14.14.18). Catalysed by heme oxygenase 1: HMOX1 (123639320); heme oxygenase 2: HMOX2 (123632330).
  Heme <=> Cytochrome c. Cytochrome c <=> Apocytochrome c + Heme (R02480, EC 4.4.1.17). Catalysed by cytochrome c heme-lyase: 123628681.
  Heme <=> Heme O. Heme + H2O + trans,trans-Farnesyl diphosphate <=> Heme O + Diphosphate (R07411, EC 2.5.1.141). Catalysed by heme o synthase: 123650598.
  Heme O <=> Heme A. Heme O + H2O + 2 Acceptor <=> Heme A + 2 Reduced acceptor (R07412, EC 1.17.99.9). Catalysed by heme a synthase: COX15 (123650146).
  L-Proline <=> Hydroxyproline. L-Proline + 2-Oxoglutarate + Oxygen <=> Hydroxyproline + Succinate + CO2 (R01252, EC 1.14.11.2). Catalysed by prolyl 4-hydroxylase: P4HA2 (123637745), P4HA3 (123641045), P4HA1 (123650363).

Name of this pathway: Metabolic pathways - Lemur catta (Ring-tailed lemur)
KEGG pathway lcat01100
